One subsystem of KBase model GCF_000189775.2, a genome-scale metabolic model of Thermoanaerobacterium xylanolyticum LX-11: 3 reactions and 4 genes.
The model file names no subsystems; reactions are grouped by the subsystem or pathway that their identifiers have in BiGG, VMH, KEGG or MetaCyc, so a group may be only a fragment of its pathway.

1. D-erythrose 4-phosphate:NAD+ oxidoreductase, EC 1.2.1.72
   H2O + NAD + D-Erythrose4-phosphate => NADH + 2 H+ + 4-Phosphoerythronate  (cytosol)
   Genes: THEXY_RS04205

2. O-Phospho-4-hydroxy-L-threonine phospho-lyase (adding water), EC 4.2.3.1
   H2O + 4-(Phosphonooxy)-threonine => Phosphate + 4-Hydroxy-L-threonine  (cytosol)
   Genes: THEXY_RS11410

3. Pyridoxal 5-phosphate synthase
   L-Glutamine + Glyceraldehyde3-phosphate + D-Ribulose5-phosphate => 3 H2O + Phosphate + Pyridoxal phosphate + L-Glutamate + H+  (cytosol)
   Genes: THEXY_RS09210 or THEXY_RS09215

Subsystem: Vitamin B6 metabolism